A KEGG organism pathway
Organism: Streptomyces longhuiensis (Prokaryotes > Bacteria > Actinomycetota > Streptomyces)
Derived from the reference map by orthology, which does not show that the pathway is active here.

Reaction sequence 1:
1) Sulfate => Adenylyl sulfate. ATP + Sulfate <=> Diphosphate + Adenylyl sulfate (R00529, EC 2.7.7.4). Catalysed by sulfate adenylyltransferase subunit 1: LGI35_33365; sulfate adenylyltransferase subunit 2: cysD (LGI35_33370).
2) Adenylyl sulfate => 3'-Phosphoadenylyl sulfate. ATP + Adenylyl sulfate <=> ADP + 3'-Phosphoadenylyl sulfate (R00509, EC 2.7.1.25). Catalysed by adenylylsulfate kinase: cysC (LGI35_33375).
3) 3'-Phosphoadenylyl sulfate => Sulfite. Thioredoxin + 3'-Phosphoadenylyl sulfate <=> Thioredoxin disulfide + Sulfite + Adenosine 3',5'-bisphosphate (R02021, EC 1.8.4.8). Catalysed by phosphoadenosine phosphosulfate reductase: LGI35_33380.
4) Sulfite => Hydrogen sulfide. Hydrogen sulfide + 6 Oxidized ferredoxin + 3 H2O <=> Sulfite + 6 Reduced ferredoxin + 6 H+ (R00859, EC 1.8.7.1). Catalysed by sulfite reductase (ferredoxin): LGI35_33390.

Further reactions:
  Hydrogen sulfide => L-Cysteine. O-Acetyl-L-serine + Hydrogen sulfide <=> L-Cysteine + Acetate (R00897, EC 2.5.1.47). Catalysed by cysteine synthase: LGI35_08400.

Other genes on the map:
  LGI35_20950: DoxX family protein [K16937; EC 1.8.5.2]
  LGI35_26840: DoxX family protein [K16937; EC 1.8.5.2]

This pathway is Sulfur cycle - Streptomyces longhuiensis.
KEGG pathway slon01320
Class: Pathway map

Sulfur is one of the six most common chemical elements CHNOPS that constitute living organisms. This map shows a biogeochemical cycle of sulfur compounds and how different microorganisms are responsible for chemical transformations under different environments including atmospheric, hydrospheric and lithospheric environments. Details of chemical reactions and responsible enzymes are shown in map00920 for Sulfur metabolism. Here chemical transformations are represented by KEGG modules, including sulfur reduction from elemental sulfur to hydrogen sulfide by sulfur-reducing bacteria and archaea, sulfide oxidation from hydrogen sulfide to elemental sulfur by sulfur-oxidizing phototrophs, sulfur oxidataion from thiosulfate to sulfate by sulfur-oxidizing chemotrophs, dissimilatory sulfate reduction by sulfate-reducing bacteria and archaea, and assimilatory sulfate reduction by both prokaryotes and eukaryotes excluding animals.

Modules complete in this genome:
  Assimilatory sulfate reduction, sulfate => H2S (M00176)
